Rhodopirellula_europaea_6C_1 (AuReMe/HoloInteract), a genome-scale metabolic model of Rhodopirellula europaea 6C: subsystems with one or two reactions (part 2 of 3)
The model file names no subsystems; reactions are grouped by the subsystem or pathway that their identifiers have in BiGG, VMH, KEGG or MetaCyc, so a group may be only a fragment of its pathway.

adenosylcobalamin biosynthesis I (anaerobic)
- sirohydrochlorin + Co2+ → cobalt-sirohydrochlorin + 2 H+ in the cytosol. sirohydrochlorin cobalt-lyase, encoded by BSI__Clin_U_DA1__k141_95184_244.

fructan degradation
- 1-kestotriose + H2O → D-fructofuranose + sucrose in the cytosol. RXN-1841, encoded by BSI__Clin_U_DA1__k141_12469_43.

spermine biosynthesis
- S-adenosyl-L-methionine + H+ ⇌ CO2 + S-adenosyl 3-(methylsulfanyl)propylamine in the cytosol. S-Adenosyl-L-methionine carboxy-lyase, encoded by BSI__Clin_U_DA1__k141_159457_18.

spermidine biosynthesis I
- putrescine + S-adenosyl 3-(methylsulfanyl)propylamine ⇌ H+ + spermidine + S-methyl-5'-thioadenosine in the cytosol. S-Adenosylmethioninamine:putrescine 3-aminopropyltransferase, encoded by (BSI__Clin_U_DA1__k141_22213_17) or (BSI__Clin_U_DA1__k141_159457_18).

biotin biosynthesis I
- a pimeloyl-[acp] + L-alanine + H+ → (8S)-8-amino-7-oxononanoate + CO2 + a soluble [acyl-carrier protein] in the cytosol. RXN-11484, encoded by BSI__Clin_U_DA1__k141_159457_29.
- 2 S-adenosyl-L-methionine + a sulfurated + dethiobiotin + 2 a reduced [2Fe-2S] ferredoxin → an unsulfurated + biotin + 2 5'-deoxyadenosine + 2 L-methionine + 2 an oxidized [2Fe-2S] ferredoxin in the cytosol. bioB, encoded by BSI__Clin_U_DA1__k141_92240_61.

biotin biosynthesis II
- H+ + pimeloyl-CoA + L-alanine → CO2 + CoA + (8S)-8-amino-7-oxononanoate in the cytosol. 6-Carboxyhexanoyl-CoA:L-alanine C-carboxyhexanoyltransferase, encoded by BSI__Clin_U_DA1__k141_159457_29.

toxoflavin biosynthesis
- H+ + H2O + 2,5-diamino-6-(5-phospho-D-ribosylamino)pyrimidin-4(3H)-one ⇌ 5-amino-6-(5-phospho-D-ribosylamino)uracil + ammonium in the cytosol. 2,5-Diamino-6-hydroxy-4-(5-phosphoribosylamino)-pyrimidine, encoded by BSI__Clin_U_DA1__k141_92625_14.
- 5-amino-6-(5-phospho-D-ribosylamino)uracil + NADPH + H+ → 5-amino-6-(5-phospho-D-ribitylamino)uracil + NADP+ in the cytosol. 5-amino-6-(5-phosphoribitylamino)uracil:NADP+ 1'-oxidoreductase, encoded by BSI__Clin_U_DA1__k141_92625_14.

NAD/NADH phosphorylation and dephosphorylation
- NAD+ + NADPH ⇌ NADH + NADP+ in the cytosol. NADPH:NAD+ oxidoreductase (B-specific), encoded by (BSI__Clin_U_DA1__k141_148087_4) or (BSI__Clin_U_DA1__k141_148087_6) or (BSI__Clin_U_DA1__k141_189456_180) or (BSI__Clin_U_DA1__k141_148087_5).

superpathway of coenzyme A biosynthesis I (bacteria)
- H+ + L-aspartate ⇌ β-alanine + CO2 in the cytosol. L-Aspartate 1-carboxy-lyase, encoded by BSI__Clin_U_DA1__k141_92625_30.

lipoprotein posttranslational modification
- a [prolipoprotein]-S-1,2-diacyl-sn-glyceryl-L-cysteine + H2O ⇌ an (S-diacyl-sn-glyceryl)-L-cysteinyl-[apolipoprotein] + a lipoprotein signal peptide in the cytosol. RXN-17362, encoded by BSI__Clin_U_DA1__k141_92240_18.

5'-deoxyadenosine degradation II
- 5'-deoxyadenosine + H2O → 5-deoxy-D-ribose + adenine in the cytosol. 5'-deoxyadenosine nuclosidase, encoded by BSI__Clin_U_DA1__k141_40653_32.

S-methyl-5'-thioadenosine degradation I
- S-methyl-5'-thioadenosine + H2O → 5-(methylsulfanyl)-D-ribose + adenine in the cytosol. Methylthioadenosine methylthioribohydrolase, encoded by BSI__Clin_U_DA1__k141_40653_32.

S-adenosyl-L-methionine cycle I
- S-adenosyl-L-homocysteine + H2O ⇌ S-ribosyl-L-homocysteine + adenine in the cytosol. S-Adenosyl-L-homocysteine homocysteinylribohydrolase, encoded by BSI__Clin_U_DA1__k141_40653_32.

phosphopantothenate biosynthesis III (archaebacteria)
- 5,10-methylene-tetrahydromethanopterin + 3-methyl-2-oxobutanoate + H2O ⇌ 2-dehydropantoate + tetrahydromethanopterin in the cytosol. RXN-15635, encoded by BSI__Clin_U_DA1__k141_119570_27.

flavin biosynthesis III (fungi)
- 4 H2O + GTP → 3 H+ + 2 phosphate + 2,5-diamino-6-(5-phospho-D-ribosylamino)pyrimidin-4(3H)-one + formate in the cytosol. GTP 7,8-8,9-dihydrolase (pyrophosphate-forming), encoded by BSI__Clin_U_DA1__k141_140716_22.

gamma-glutamyl cycle
- 5-oxo-L-proline + 2 H2O + ATP ⇌ H+ + L-glutamate + phosphate + ADP in the cytosol. 5-Oxoproline amidohydrolase (ATP-hydrolysing), encoded by BSI__Clin_U_DA1__k141_102776_192.

superpathway of L-serine and glycine biosynthesis I
- O-phospho-L-serine + H2O → L-serine + phosphate in the cytosol. L-O-Phosphoserine phosphohydrolase, encoded by (BSI__Clin_U_DA1__k141_102776_193) or (BSI__Clin_U_DA1__k141_44837_169) or (BSI__Clin_U_DA1__k141_133205_184).

retinol biosynthesis
- a dietary all-trans-retinyl ester + H2O → all-trans-retinol + a fatty acid + H+ in the cytosol. RXN-12579, encoded by (BSI__Clin_U_DA1__k141_189456_57) or (BSI__Clin_U_DA1__k141_140716_23).

polyisoprenoid biosynthesis (E. coli)
- (2E,6E)-farnesyl diphosphate + 8 3-methylbut-3-en-1-yl diphosphate ⇌ di-trans,octa-cis-undecaprenyl diphosphate + 8 diphosphate in the cytosol. di-trans,poly-cis-Decaprenyl-diphosphate:isopentenyl-diphosphate, encoded by BSI__Clin_U_DA1__k141_92240_33.
- di-trans,octa-cis-undecaprenyl diphosphate + H2O ⇌ H+ + di-trans,octa-cis-undecaprenyl phosphate + phosphate in the cytosol. Undecaprenyl-diphosphate phosphohydrolase, encoded by (BSI__Clin_U_DA1__k141_116922_10) or (BSI__Clin_U_DA1__k141_95184_230).

L-selenocysteine biosynthesis II (archaea and eukaryotes)
- a tRNAsec + L-serine + ATP → an L-seryl-[tRNAsec] + diphosphate + AMP in the cytosol. RXN0-2161, encoded by BSI__Clin_U_DA1__k141_40653_47.
- H2O + selenide + ATP → selenophosphate + phosphate + AMP in the cytosol. ATP:selenide, water phosphotransferase, encoded by BSI__Clin_U_DA1__k141_54043_43.

Triacylglycerol degradation
- tributyrin + H2O → H+ + 1,2-dibutyrin + butanoate in the cytosol. GA 56, encoded by (BSI__Clin_U_DA1__k141_189456_57) or (BSI__Clin_U_DA1__k141_140716_23).
- a triacyl-sn-glycerol + H2O → a 1,2-diacyl-sn-glycerol + a fatty acid + H+ in the cytosol. GA 56, encoded by (BSI__Clin_U_DA1__k141_189456_57) or (BSI__Clin_U_DA1__k141_140716_23).

glucosylglycerate biosynthesis I
- GDP-α-D-glucose + 3-phospho-D-glycerate ⇌ 2-O-(α-D-glucopyranosyl)-3-phospho-D-glycerate + GDP + H+ in the cytosol. GDP-glucose glycosyl-3-phosphoglycerater synthase, encoded by BSI__Clin_U_DA1__k141_40653_57.

mannosylglucosylglycerate biosynthesis I
- UDP-α-D-glucose + 3-phospho-D-glycerate ⇌ 2-O-(α-D-glucopyranosyl)-3-phospho-D-glycerate + UDP + H+ in the cytosol. UDP-glucose glucosyl-3-phosphoglycerate synthase, encoded by BSI__Clin_U_DA1__k141_40653_57.
- GDP-α-D-mannose + 2-O-(α-D-glucopyranosyl)-3-phospho-D-glycerate ⇌ GDP + 2-[2-O-(α-D-mannopyranosyl)-(1→2)-α-D-glucopyranosyl]-3-phospho-D-glycerate + H+ in the cytosol. mannosylflucosyl-3-phosphoglycerate synthase, encoded by BSI__Clin_U_DA1__k141_189456_257.

glycine biosynthesis IV
- L-threonine ⇌ glycine + acetaldehyde in the cytosol. L-Threonine acetaldehyde-lyase, encoded by BSI__Clin_U_DA1__k141_92240_48.

formaldehyde oxidation VI (H4MPT pathway)
- 5,10-methylene-tetrahydromethanopterin + H2O ⇌ formaldehyde + tetrahydromethanopterin in the cytosol. rxn07847, encoded by BSI__Clin_U_DA1__k141_92240_52.

One carbon pool by folate
- folate + NADPH + H+ → 7,8-dihydrofolate monoglutamate + NADP+ in the cytosol. Dihydrofolate:NADP+ oxidoreductase, encoded by BSI__Clin_U_DA1__k141_140716_89.
- 7,8-dihydrofolate monoglutamate + NADPH + H+ → 5,6,7,8-tetrahydrofolate + NADP+ in the cytosol. 5,6,7,8-Tetrahydrofolate:NADP+ oxidoreductase, encoded by BSI__Clin_U_DA1__k141_140716_89.

thiamine diphosphate biosynthesis III (Staphylococcus)
- thiamine phosphate + H2O → thiamine + phosphate in the cytosol. acid phosphatase, encoded by BSI__Clin_U_DA1__k141_40022_5.

L-cysteine degradation III
- 2-oxo-3-sulfanylpropanoate + a reduced thioredoxin → pyruvate + hydrogen sulfide + an oxidized thioredoxin in the cytosol. 3-mercaptopyruvate:cyanide sulfurtransferase, encoded by BSI__Clin_U_DA1__k141_140716_99.

superpathway of phospholipid biosynthesis II (plants)
- S-adenosyl-L-methionine + a phosphatidyl-N-methylethanolamine → a phosphatidyl-N-dimethylethanolamine + H+ + S-adenosyl-L-homocysteine in the cytosol. PLMT, encoded by BSI__Clin_U_DA1__k141_40022_6.
- S-adenosyl-L-methionine + a phosphatidyl-N-dimethylethanolamine → a phosphatidylcholine + S-adenosyl-L-homocysteine + H+ in the cytosol. phosphatidyl-N-dimethylethanolamine N-methyltransferase, encoded by BSI__Clin_U_DA1__k141_40022_6.

phosphatidylcholine biosynthesis V
- S-adenosyl-L-methionine + a phosphatidylethanolamine → a phosphatidyl-N-methylethanolamine + S-adenosyl-L-homocysteine + H+ in the cytosol. LMTase, encoded by BSI__Clin_U_DA1__k141_40022_6.

thiosulfate disproportionation IV (rhodanese)
- thiosulfate + hydrogen cyanide ⇌ 2 H+ + sulfite + thiocyanate in the cytosol. thiosulfate:cyanide sulfurtranserase, encoded by BSI__Clin_U_DA1__k141_140716_99.

sulfide oxidation IV (metazoa)
- S-sulfanylglutathione + sulfite + H+ ⇌ glutathione + thiosulfate in the cytosol. RXN-19040, encoded by BSI__Clin_U_DA1__k141_140716_99.

superpathway of adenosylcobalamin salvage from cobinamide I
- a [reduced flavoprotein] + 2 [corrinoid adenosyltranferase]-cob(II)inamide → an [oxidized flavoprotein] + 2 H+ + 2 [corrinoid adenosyltranferase]-cob(I)inamide in the cytosol. RXN-19338, no gene assigned.

tetrahydrofolate biosynthesis II
- L-glutamate + tetrahydropteroate + ATP → 5,6,7,8-tetrahydrofolate + phosphate + ADP + H+ in the cytosol. RXN2DNV-43, encoded by BSI__Clin_U_DA1__k141_117963_23.

L-isoleucine biosynthesis II
- (R)-citramalate ⇌ citraconate + H2O in the cytosol. (R)-2-Methylmalate hydro-lyase, encoded by (BSI__Clin_U_DA1__k141_140716_106) or (BSI__Clin_U_DA1__k141_140716_107).

citrate lyase activation
- 3'-dephospho-CoA + ATP → 2'-(5''-triphospho-α-D-ribosyl)-3'-dephospho-CoA + adenine in the cytosol. triphosphoribosyl-dephospho-CoA synthase, encoded by BSI__Clin_U_DA1__k141_92240_74.

adenosylcobalamin biosynthesis II (aerobic)
- a [reduced flavoprotein] + 2 cob(II)yrinate a,c-diamide-[corrinoid adenosyltranferase] → an [oxidized flavoprotein] + 2 cob(I)yrinate a,c-diamide-[corrinoid adenosyltranferase] + 2 H+ in the cytosol. cob(II)yrinic acid-a,c-diamide:FMN oxidoreductase, no gene assigned.
- ATP + riboflavin → FMN + ADP + H+ in the cytosol. ATP:riboflavin 5'-phosphotransferase, encoded by BSI__Clin_U_DA1__k141_102776_87.

L-ascorbate biosynthesis IV
- L-gulono-1,4-lactone + H2O ⇌ L-gulonate + H+ in the cytosol. L-Gulono-1,4-lactone lactonohydrolase, encoded by (BSI__Clin_U_DA1__k141_189456_245) or (BSI__Clin_U_DA1__k141_159457_14) or (BSI__Clin_U_DA1__k141_40653_52) or (BSI__Clin_U_DA1__k141_140716_140).

L-cysteine biosynthesis IX (Trichomonas vaginalis)
- 3-phospho-D-glycerate + NAD+ ⇌ H+ + 3-phosphooxypyruvate + NADH in the cytosol. 3-Phospho-D-glycerate:NAD+ 2-oxidoreductase, encoded by (BSI__Clin_U_DA1__k141_117963_30) or (BSI__Clin_U_DA1__k141_136246_46).
- O-phospho-L-serine + 2-oxoglutarate ⇌ L-glutamate + 3-phosphooxypyruvate in the cytosol. 3-Phosphoserine:2-oxoglutarate aminotransferase, encoded by BSI__Clin_U_DA1__k141_117963_29.

L-glutamate degradation V (via hydroxyglutarate)
- (R)-2-hydroxyglutarate + NAD+ ⇌ 2-oxoglutarate + NADH + H+ in the cytosol. KETOGLUTREDUCT-RXN, encoded by (BSI__Clin_U_DA1__k141_117963_30) or (BSI__Clin_U_DA1__k141_136246_46).

superpathway of fatty acid biosynthesis initiation (E. coli)
- malonyl-CoA + a soluble [acyl-carrier protein] → CoA + a malonyl-[acp] in the cytosol. malonyl-ACP:[acyl-carrier-protein] transferase, encoded by BSI__Clin_U_DA1__k141_56524_39.
- acetyl-CoA + a malonyl-[acp] + H+ ⇌ an acetoacetyl-[acp] + CoA + CO2 in the cytosol. beta-ketoacyl-ACP synthase (2), encoded by (BSI__Clin_U_DA1__k141_117963_40) or (BSI__Clin_U_DA1__k141_189456_198).

superpathway of pyrimidine deoxyribonucleotides de novo biosynthesis (E. coli)
- UDP + a reduced NrdH glutaredoxin-like protein → dUDP + an oxidized NrdH glutaredoxin-like protein + H2O in the cytosol. RXN0-722, encoded by (BSI__Clin_U_DA1__k141_140716_148) or (BSI__Clin_U_DA1__k141_159457_19).
- dCDP + an oxidized NrdH glutaredoxin-like protein + H2O ⇌ CDP + a reduced NrdH glutaredoxin-like protein in the cytosol. RIBONUCLEOSIDE-DIP-REDUCTII-RXN, encoded by (BSI__Clin_U_DA1__k141_140716_148) or (BSI__Clin_U_DA1__k141_159457_19).

NAD phosphorylation and dephosphorylation
- NAD+ + ATP → H+ + NADP+ + ADP in the cytosol. ATP:NAD+ 2'-phosphotransferase, encoded by BSI__Clin_U_DA1__k141_22213_8.

tRNA methylation (yeast)
- S-adenosyl-L-methionine + guanine37 in tRNAPhe → an N1-methylguanine37 in tRNAPhe + S-adenosyl-L-homocysteine + H+ in the cytosol. RXN-14517, encoded by BSI__Clin_U_DA1__k141_140716_169.

protein O-mannosylation I (yeast)
- GDP-α-D-mannose + a dolichyl phosphate → a dolichyl β-D-mannosyl phosphate + GDP in the cytosol. GDP-Man:DolP mannosyltransferase, encoded by (BSI__Clin_U_DA1__k141_166343_54) or (BSI__Clin_U_DA1__k141_56524_28) or (BSI__Clin_U_DA1__k141_133205_147) or (BSI__Clin_U_DA1__k141_140716_174) or (BSI__Clin_U_DA1__k141_117963_52).

protein N-glycosylation (Haloferax volcanii)
- ω-saturated C55 dolichol phosphate + GDP-α-D-mannose ⇌ β-D-mannosyl-(C55 ω-saturated dolichyl phosphate) + GDP in the cytosol. RXN-16602, encoded by (BSI__Clin_U_DA1__k141_166343_54) or (BSI__Clin_U_DA1__k141_56524_28) or (BSI__Clin_U_DA1__k141_133205_147) or (BSI__Clin_U_DA1__k141_140716_174) or (BSI__Clin_U_DA1__k141_117963_52).

heparin degradation
- N-sulfo-D-glucosamine + H2O ⇌ D-glucosamine + sulfate in the cytosol. 2-desoxy-D-glucoside-2-sulphamate sulphohydrolase (sulphamate sulphohydrolase), encoded by BSI__Clin_U_DA1__k141_22213_11.
- 4-deoxy-2-O-sulfo-β-L-erythro-hex-4-enopyranuronosyl-(1,4)-D-N-sulfoglucosamine 6-O-sulfate + H2O ⇌ 4-deoxy-β-L-erythro-hex-4-enopyranuronosyl-(1,4)-D-N-sulfoglucosamine 6-O-sulfate + sulfate + H+ in the cytosol. RXN-16483, encoded by (BSI__Clin_U_DA1__k141_130343_21) or (BSI__Clin_U_DA1__k141_22213_30) or (BSI__Clin_U_DA1__k141_192327_7) or (BSI__Clin_U_DA1__k141_160086_13) or (BSI__Clin_U_DA1__k141_110027_80) or (BSI__Clin_U_DA1__k141_132676_1) or (BSI__Clin_U_DA1__k141_9548_102).

NADPH to cytochrome c oxidase via plastocyanin
- 4 a reduced plastocyanin [cytosol] + dioxygen [extracellular] + 8 H+ [extracellular] → 4 H+ [cytosol] + 4 an oxidized plastocyanin [cytosol] + 2 H2O [extracellular]. RXN1YI0-22, encoded by (BSI__Clin_U_DA1__k141_129098_155) or (BSI__Clin_U_DA1__k141_140716_119) or (BSI__Clin_U_DA1__k141_140716_118) or (BSI__Clin_U_DA1__k141_140716_120) or (BSI__Clin_U_DA1__k141_140716_117) or (BSI__Clin_U_DA1__k141_129098_58) or (BSI__Clin_U_DA1__k141_117963_73) or (BSI__Clin_U_DA1__k141_129098_57).

L-threonate degradation
- L-threonate + NAD+ → 2-dehydro-L-erythronate + NADH + H+ in the cytosol. RXN-18590, encoded by BSI__Clin_U_DA1__k141_140716_260.

myo-, chiro- and scyllo-inositol degradation
- scyllo-inosose ⇌ 1-keto-D-chiro-inositol in the cytosol. 2,4,6/3,5-pentahydroxycyclohexanone 2-isomerase, encoded by BSI__Clin_U_DA1__k141_194032_3.

L-histidine degradation V
- 3-(imidazol-5-yl)lactate + NAD+ ⇌ 3-(imidazol-5-yl)pyruvate + NADH + H+ in the cytosol. rxn03330, encoded by (BSI__Clin_U_DA1__k141_160086_69) or (BSI__Clin_U_DA1__k141_100731_1).

superpathway of photosynthetic hydrogen production
- a plastoquinone + NAD(P)H + H+ ⇌ a plastoquinol + NAD(P)+ in the cytosol. NAD(P)H dehydrogenase (plastoquinone), encoded by BSI__Clin_U_DA1__k141_77131_23.

vitamin K-epoxide cycle
- NAD(P)H + phylloquinone + H+ → NAD(P)+ + phylloquinol in the cytosol. RXN-19671, encoded by BSI__Clin_U_DA1__k141_77131_23.

ubiquinol-6 biosynthesis from 4-aminobenzoate (yeast)
- all-trans-hexaprenyl diphosphate + 4-aminobenzoate ⇌ 3-all trans-hexaprenyl-4-aminobenzoate + diphosphate in the cytosol. p-aminobenzoate:hexaprenyldiphosphate heaxaprenyltransferase, encoded by (BSI__Clin_U_DA1__k141_136729_8) or (BSI__Clin_U_DA1__k141_140716_130).

ubiquinol-9 biosynthesis (prokaryotic)
- all-trans-nonaprenyl diphosphate + 4-Hydroxybenzoate → 4-hydroxy-3-nonaprenylbenzoate + diphosphate in the cytosol. solanesyl-diphosphate:4-hydroxybenzoate nonaprenyltransferase, encoded by (BSI__Clin_U_DA1__k141_136729_8) or (BSI__Clin_U_DA1__k141_140716_130).
- 4-hydroxy-3-nonaprenylbenzoate + H+ ⇌ 2-nonaprenylphenol + CO2 in the cytosol. Phenylacrylic acid decarboxylase, encoded by BSI__Clin_U_DA1__k141_56524_7.

ubiquinol-10 biosynthesis (prokaryotic)
- all-trans-decaprenyl diphosphate + 4-Hydroxybenzoate → 4-hydroxy-3-decaprenylbenzoate + diphosphate in the cytosol. 4-hydroxybenzoate decaprenyltransferase, encoded by (BSI__Clin_U_DA1__k141_136729_8) or (BSI__Clin_U_DA1__k141_140716_130).
- H+ + 4-hydroxy-3-decaprenylbenzoate ⇌ 2-decaprenylphenol + CO2 in the cytosol. RXN-9231, encoded by BSI__Clin_U_DA1__k141_56524_7.

ubiquinol-7 biosynthesis (prokaryotic)
- all-trans-heptaprenyl diphosphate + 4-Hydroxybenzoate → 4-hydroxy-3-heptaprenylbenzoate + diphosphate in the cytosol. RXN-9222, encoded by (BSI__Clin_U_DA1__k141_136729_8) or (BSI__Clin_U_DA1__k141_140716_130).
- H+ + 4-hydroxy-3-heptaprenylbenzoate ⇌ 2-heptaprenylphenol + CO2 in the cytosol. RXN-9223, encoded by BSI__Clin_U_DA1__k141_56524_7.

superpathway of ubiquinol-6 biosynthesis (eukaryotic)
- all-trans-hexaprenyl diphosphate + 4-Hydroxybenzoate → 4-hydroxy-3-hexaprenylbenzoate + diphosphate in the cytosol. rxn03894, encoded by (BSI__Clin_U_DA1__k141_136729_8) or (BSI__Clin_U_DA1__k141_140716_130).

L-ascorbate biosynthesis I (L-galactose pathway)
- L-galactopyranose + NAD+ ⇌ H+ + L-galactono-1,4-lactone + NADH in the cytosol. rxn07490, encoded by BSI__Clin_U_DA1__k141_100731_25.

prenylated FMNH2 biosynthesis
- FMNH2 + prenyl phosphate → prenylated FMNH2 + phosphate in the cytosol. RXN-16937, encoded by BSI__Clin_U_DA1__k141_136729_9.

arsenate detoxification II (glutaredoxin)
- ATP [cytosol] + arsenous acid [cytosol] + H2O [cytosol] → ADP [cytosol] + arsenous acid [extracellular] + phosphate [cytosol] + H+ [cytosol]. arsenite efflux via ATP hydrolysis, encoded by BSI__Clin_U_DA1__k141_194032_82.

phospholipid remodeling (phosphatidylethanolamine, yeast)
- 1-(oleoyl)-sn-glycero-3-phosphoethanolamine + H2O → sn-glycero-3-phosphoethanolamine + oleate + H+ in the cytosol. RXN-15035, encoded by (BSI__Clin_U_DA1__k141_117963_117) or (BSI__Clin_U_DA1__k141_56524_177) or (BSI__Clin_U_DA1__k141_117963_61).
- sn-glycero-3-phosphoethanolamine + H2O → sn-glycerol 3-phosphate + ethanolamine + H+ in the cytosol. glycerophosphorylethanolamine phosphodiesterase, encoded by BSI__Clin_U_DA1__k141_136729_34.

polyvinyl alcohol degradation
- polyvinyl alcohol(n) + an oxidized c-type cytochrome ⇌ oxidized polyvinyl alcohol(n) + a reduced c-type cytochrome + H+ in the cytosol. PVA dehydrogenase, encoded by BSI__Clin_U_DA1__k141_77131_42.

rhamnogalacturonan type I degradation II (bacteria)
- a rhamnogalacturonan type I + H2O → [rhamnogalacturonan I oligosaccharide]-α-L-rhamnose + 4-deoxy-4,5-unsaturated α-D-galactopyranosyluronate-[rhamnogalacturonan I oligosaccharide] in the cytosol. RG-lyase, encoded by BSI__Clin_U_DA1__k141_194032_181.

L-cysteine biosynthesis I
- L-serine + acetyl-CoA → O-acetyl-L-serine + CoA in the cytosol. serine O-acetyltransferase, encoded by BSI__Clin_U_DA1__k141_77131_66.
- O-acetyl-L-serine + hydrogen sulfide ⇌ L-cysteine + acetate + H+ in the cytosol. O3-Acetyl-L-serine acetate-lyase (adding hydrogen sulfide), encoded by BSI__Clin_U_DA1__k141_44837_62.

L-threonine degradation V
- L-threonine → 2-oxobutanoate + ammonium in the cytosol. L-threonine ammonia-lyase, encoded by BSI__Clin_U_DA1__k141_77131_88.

incomplete reductive TCA cycle
- pyruvate + hydrogencarbonate + ATP → H+ + oxaloacetate + ADP + phosphate in the cytosol. Pyruvate:carbon-dioxide ligase (ADP-forming), encoded by BSI__Clin_U_DA1__k141_71213_5.

glycolysis IV (plant cytosol)
- β-D-fructofuranose 6-phosphate + diphosphate ⇌ H+ + phosphate + β-D-fructofuranose 1,6-bisphosphate in the cytosol. 6-phosphofructokinase (pyrophosphate), encoded by (BSI__Clin_U_DA1__k141_95184_172) or (BSI__Clin_U_DA1__k141_71213_7).

pentose phosphate pathway (non-oxidative branch) II
- D-sedoheptulose 7-phosphate + diphosphate ⇌ D-sedoheptulose 1,7-bisphosphate + phosphate + H+ in the cytosol. RXN-21730, encoded by (BSI__Clin_U_DA1__k141_95184_172) or (BSI__Clin_U_DA1__k141_71213_7).

acyl carrier protein metabolism
- all apo-acyl carrier proteins + CoA → adenosine 3',5'-bisphosphate + all holo-acyl carrier proteins + H+ in the cytosol. CoA:apo-[acyl-carrier-protein] pantetheinephosphotransferase, encoded by BSI__Clin_U_DA1__k141_117963_118.

N-end rule pathway II (prokaryotic)
- an L-leucyl-[tRNALeu] + an N-terminal L-aspartyl-[protein] → a [protein] N-terminal L-leucyl-L-aspartate + a tRNALeu + H+ in the cytosol. RXN-17899, encoded by BSI__Clin_U_DA1__k141_71213_17.
- an L-leucyl-[tRNALeu] + an N-terminal L-glutamyl-[protein] → a [protein] N-terminal L-leucyl-L-glutamate + a tRNALeu + H+ in the cytosol. RXN-17898, encoded by BSI__Clin_U_DA1__k141_71213_17.

petrobactin biosynthesis
- an apo-[aryl-carrier protein] + CoA → adenosine 3',5'-bisphosphate + a holo-[aryl-carrier protein] + H+ in the cytosol. RXN-19493, encoded by BSI__Clin_U_DA1__k141_117963_118.

formate to nitrite electron transfer
- nitrite + 6 a reduced [NrfB protein] + 8 H+ → 2 H2O + 6 an oxidized [NrfB protein] + ammonium in the extracellular. ammonia:ferricytochrome-c oxidoreductase, encoded by BSI__Clin_U_DA1__k141_192327_26.

nitrate reduction IV (dissimilatory)
- nitrite + 8 H+ + 6 a reduced c-type cytochrome → ammonium + 2 H2O + 6 an oxidized c-type cytochrome in the extracellular. ammonia:ferricytochrome-c oxidoreductase, encoded by BSI__Clin_U_DA1__k141_192327_26.

superpathway of methylglyoxal degradation
- (R)-S-lactoylglutathione + H2O → H+ + glutathione + (R)-lactate in the cytosol. S-(2-Hydroxyacyl)glutathione hydrolase, encoded by (BSI__Clin_U_DA1__k141_192327_54) or (BSI__Clin_U_DA1__k141_192327_31).

photorespiration
- H2O + 2-phosphoglycolate → glycolate + phosphate in the cytosol. 2-Phosphoglycolate phosphohydrolase, encoded by BSI__Clin_U_DA1__k141_136729_11.
- glycolate + dioxygen → glyoxylate + hydrogen peroxide in the cytosol. (S)-2-Hydroxy-acid:oxygen 2-oxidoreductase, encoded by BSI__Clin_U_DA1__k141_116922_167.

GDP-D-perosamine biosynthesis
- GDP-α-D-perosamine + 2-oxoglutarate ⇌ GDP-4-dehydro-α-D-rhamnose + L-glutamate in the cytosol. RXN-8953, encoded by BSI__Clin_U_DA1__k141_71213_29.

formaldehyde oxidation I
- D-gluconate 6-phosphate + NAD+ ⇌ D-ribulose 5-phosphate + CO2 + NADH in the cytosol. rxn11040, encoded by BSI__Clin_U_DA1__k141_136729_32.

thiosulfate oxidation I (to tetrathionate)
- 2 an oxidized c-type cytochrome + 2 thiosulfate ⇌ tetrathionate + 2 a reduced c-type cytochrome + 2 H+ in the extracellular. tetrathionate synthase, encoded by BSI__Clin_U_DA1__k141_192327_75.

glycerophosphodiester degradation
- a glycerophosphodiester + H2O → an alcohol + sn-glycerol 3-phosphate + H+ in the cytosol. GLYCPDIESTER-RXN, encoded by BSI__Clin_U_DA1__k141_136729_34.

superpathway of L-cysteine biosynthesis (fungi)
- L-cystathionine + H2O → L-cysteine + 2-oxobutanoate + ammonium in the cytosol. CYSTAGLY-RXN, encoded by BSI__Clin_U_DA1__k141_117963_122.
- L-cystathionine + H2O → L-homocysteine + pyruvate + ammonium in the cytosol. Beta-cystathionase, encoded by BSI__Clin_U_DA1__k141_59271_40.

hydrogen sulfide biosynthesis II (mammalian)
- L-cysteine + H2O → pyruvate + hydrogen sulfide + ammonium in the cytosol. L-Cysteine L-homocysteine-lyase (deaminating), encoded by BSI__Clin_U_DA1__k141_117963_122.

anandamide biosynthesis I
- sn-glycero-3-phospho-N-(arachidonoyl)ethanolamine + H2O → anandamide + sn-glycerol 3-phosphate + H+ in the cytosol. RXN-20556, encoded by BSI__Clin_U_DA1__k141_136729_34.

L-methionine biosynthesis II (plants)
- L-cysteine + O-phospho-L-homoserine → L-cystathionine + phosphate in the cytosol. CYSPH-RXN, encoded by (BSI__Clin_U_DA1__k141_117963_121) or (BSI__Clin_U_DA1__k141_117963_122).

Cysteine and methionine metabolism
- O-succinyl-L-homoserine + hydrogen sulfide ⇌ H+ + L-homocysteine + succinate in the cytosol. O-Succinyl-L-homoserine succinate-lyase (adding cysteine), encoded by (BSI__Clin_U_DA1__k141_117963_121) or (BSI__Clin_U_DA1__k141_117963_122).

mycolyl-arabinogalactan-peptidoglycan complex biosynthesis
- UDP-N-acetyl-α-D-glucosamine + trans,octacis-decaprenyl phosphate ⇌ N-acetyl-α-D-glucosaminyl-diphospho-trans,octacis-decaprenol + UMP in the cytosol. RXN-6380, encoded by (BSI__Clin_U_DA1__k141_44837_51) or (BSI__Clin_U_DA1__k141_117963_136).

enterobacterial common antigen biosynthesis
- UDP-N-acetyl-α-D-glucosamine + di-trans,octa-cis-undecaprenyl phosphate → α-D-GlcNAc-PP-Und + UMP in the cytosol. UDP-N-acetylglucosamine:undecaprenylphosphate N-acetylglucosamine -1-phosphate transferase, encoded by (BSI__Clin_U_DA1__k141_44837_51) or (BSI__Clin_U_DA1__k141_117963_136).
- UDP-N-acetyl-α-D-glucosamine ⇌ UDP-N-acetyl-α-D-mannosamine in the cytosol. UDP-N-acetyl-D-glucosamine 2-epimerase, encoded by BSI__Clin_U_DA1__k141_132306_8.

ATP biosynthesis
- ATP [cytosol] + H2O [cytosol] + 3 H+ [cytosol] ⇌ ADP [cytosol] + phosphate [cytosol] + 4 H+ [extracellular]. ATP synthase (four protons for one ATP), encoded by (BSI__Clin_U_DA1__k141_96894_21) or (BSI__Clin_U_DA1__k141_77131_1) or (BSI__Clin_U_DA1__k141_13628_8) or (BSI__Clin_U_DA1__k141_13628_1) or (BSI__Clin_U_DA1__k141_96894_23) or (BSI__Clin_U_DA1__k141_140716_36).

adenine and adenosine salvage III
- hypoxanthine + 5-phospho-α-D-ribose 1-diphosphate → IMP + diphosphate in the cytosol. IMP:pyrophosphate phosphoribosyltransferase, encoded by BSI__Clin_U_DA1__k141_117963_160.

superpathway of guanine and guanosine salvage
- guanine + 5-phospho-α-D-ribose 1-diphosphate → GMP + diphosphate in the cytosol. GMP:pyrophosphate phosphoribosyltransferase, encoded by BSI__Clin_U_DA1__k141_117963_160.

superpathway of heme b biosynthesis from uroporphyrinogen-III
- 3 a ubiquinone + protoporphyrinogen IX → 3 a ubiquinol + protoporphyrin IX in the cytosol. RXN-21483, encoded by BSI__Clin_U_DA1__k141_13628_15.

alkane biosynthesis I
- a long-chain fatty acid + a soluble [acyl-carrier protein] + ATP → a long-chain fatty acyl-[acyl-carrier protein] + AMP + diphosphate in the cytosol. acyl-ACP synthetase, encoded by BSI__Clin_U_DA1__k141_117963_163.

heptadecane biosynthesis
- stearate + a soluble [acyl-carrier protein] + ATP → a stearoyl-[acp] + AMP + diphosphate in the cytosol. acyl-[acyl-carrier-protein] synthetase  (n-C18:0), encoded by BSI__Clin_U_DA1__k141_117963_163.

sorbitol biosynthesis II
- keto-D-fructose + D-glucopyranose ⇌ D-glucono-1,5-lactone + D-sorbitol in the cytosol. D-Glucose:D-fructose oxidoreductase, encoded by BSI__Clin_U_DA1__k141_63535_3.

biotin biosynthesis from 8-amino-7-oxononanoate I
- S-adenosyl-L-methionine + (8S)-8-amino-7-oxononanoate ⇌ S-adenosyl-4-methylsulfanyl-2-oxobutanoate + (7R,8S)-diaminononanoate in the cytosol. S-Adenosyl-L-methionine:8-amino-7-oxononanoate aminotransferase, encoded by BSI__Clin_U_DA1__k141_63535_16.
- (7R,8S)-diaminononanoate + CO2 + ATP → dethiobiotin + phosphate + ADP + 3 H+ in the cytosol. 7,8-Diaminononanoate:carbon-dioxide cyclo-ligase, encoded by BSI__Clin_U_DA1__k141_189456_193.

pyrimidine nucleobases salvage II
- cytosine + H2O + H+ ⇌ uracil + ammonium in the cytosol. Cytosine aminohydrolase, encoded by (BSI__Clin_U_DA1__k141_13628_40) or (BSI__Clin_U_DA1__k141_166343_93).

beta-alanine degradation II
- 3-oxopropanoate + L-alanine ⇌ β-alanine + pyruvate in the cytosol. L-Alanine:3-oxopropanoate aminotransferase, encoded by BSI__Clin_U_DA1__k141_63535_16.

trehalose degradation VI (periplasmic)
- α-D-glucopyranose ⇌ β-D-glucopyranose in the cytosol. alpha-D-Glucose 1-epimerase, encoded by (BSI__Clin_U_DA1__k141_117963_166) or (BSI__Clin_U_DA1__k141_56524_85) or (BSI__Clin_U_DA1__k141_40653_7).

ethylene biosynthesis I (plants)
- ATP + L-methionine + H2O ⇌ S-adenosyl-L-methionine + phosphate + diphosphate in the cytosol. ATP:L-methione S-adenosyltransferase, encoded by BSI__Clin_U_DA1__k141_9548_111.

protein SAMPylation and SAMP-mediated thiolation
- a thiocarboxylated [SAMP] C-terminal glycine + a uridine34 in tRNA + ATP + H2O → a [SAMP] C-terminal glycine + a 2-thiouridine34 in tRNA + AMP + diphosphate + 2 H+ in the cytosol. RXN-18693, encoded by BSI__Clin_U_DA1__k141_117963_172.
- cyclic pyranopterin phosphate + 2 a thiocarboxylated [SAMP] C-terminal glycine + H2O → 2 a [SAMP] C-terminal glycine + molybdopterin + 4 H+ in the cytosol. RXN-18694, encoded by (BSI__Clin_U_DA1__k141_189456_187) or (BSI__Clin_U_DA1__k141_189456_186).

superpathway of L-arginine, putrescine, and 4-aminobutanoate degradation
- putrescine + 2-oxoglutarate ⇌ 4-aminobutanal + L-glutamate in the cytosol. putrescine:2-oxoglutarate aminotransferase, encoded by BSI__Clin_U_DA1__k141_189456_62.

tRNA-uridine 2-thiolation (bacteria)
- a uridine34 in tRNA + a [tRNA-uridine 2-sulfurtransferase]-S-sulfanyl-L-cysteine + ATP + a reduced two electron carrier → a 2-thiouridine34 in tRNA + a [tRNA-uridine 2-sulfurtransferase]-L-cysteine + AMP + diphosphate + an oxidized electron carrier + H+ in the cytosol. RXN0-2023, encoded by BSI__Clin_U_DA1__k141_117963_172.

superpathway of L-lysine degradation
- cadaverine + 2-oxoglutarate ⇌ 5-aminopentanal + L-glutamate in the cytosol. RXN0-7317, encoded by BSI__Clin_U_DA1__k141_189456_62.

superpathway of allantoin degradation in yeast
- (S)-(+)-allantoin + H2O ⇌ H+ + allantoate in the cytosol. (S)(+)-Allantoin amidohydrolase, encoded by (BSI__Clin_U_DA1__k141_96894_12) or (BSI__Clin_U_DA1__k141_95184_233).

S-(6-hydroxy-4-methylhexan-4-yl)-L-cysteinylglycine degradation
- S-(6-hydroxy-4-methylhexan-4-yl)-L-cysteine + H2O → 3-methyl-3-sulfanylhexan-1-ol + pyruvate + ammonium in the cytosol. RXN-19544, encoded by BSI__Clin_U_DA1__k141_59271_40.

pyridoxal 5'-phosphate salvage I
- dioxygen + H2O + pyridoxamine 5'-phosphate → ammonium + hydrogen peroxide + pyridoxal 5'-phosphate in the cytosol. Pyridoxamine-5'-phosphate:oxygen oxidoreductase (deaminating), encoded by BSI__Clin_U_DA1__k141_136246_44.
- dioxygen + pyridoxine 5'-phosphate → hydrogen peroxide + pyridoxal 5'-phosphate in the cytosol. Pyridoxine 5-phosphate:oxygen oxidoreductase (deaminating), encoded by BSI__Clin_U_DA1__k141_136246_44.

superpathway of pyrimidine ribonucleosides salvage
- ATP + CMP ⇌ ADP + CDP in the cytosol. ATP:CMP phosphotransferase, encoded by BSI__Clin_U_DA1__k141_71213_50.

UTP and CTP dephosphorylation I
- CMP + H2O → cytidine + phosphate in the cytosol. Cytidine-5'-monophosphate phosphohydrolase, encoded by (BSI__Clin_U_DA1__k141_92240_69) or (BSI__Clin_U_DA1__k141_136246_67) or (BSI__Clin_U_DA1__k141_44837_45).
- UMP + H2O → uridine + phosphate in the cytosol. Uridine 5'-monophosphate phosphohydrolase, encoded by (BSI__Clin_U_DA1__k141_92240_69) or (BSI__Clin_U_DA1__k141_136246_67) or (BSI__Clin_U_DA1__k141_44837_45).

superpathway of L-asparagine biosynthesis
- ATP + L-aspartate + L-glutamine + H2O → AMP + diphosphate + L-asparagine + L-glutamate + H+ in the cytosol. L-aspartate:L-glutamine amido-ligase (AMP-forming), encoded by (BSI__Clin_U_DA1__k141_160086_95) or (BSI__Clin_U_DA1__k141_116922_104) or (BSI__Clin_U_DA1__k141_160086_104) or (BSI__Clin_U_DA1__k141_163122_38) or (BSI__Clin_U_DA1__k141_129098_128).

glutathione-mediated detoxification II
- an L-cysteine-S-conjugate + H2O → a thiol + pyruvate + ammonium in the cytosol. L-cysteine-S-conjugate thiol-lyase (deaminating), encoded by BSI__Clin_U_DA1__k141_59271_40.

purine nucleotides degradation II (aerobic)
- AMP + H2O → adenosine + phosphate in the cytosol. Adenosine 5'-monophosphate phosphohydrolase, encoded by (BSI__Clin_U_DA1__k141_92240_69) or (BSI__Clin_U_DA1__k141_136246_67) or (BSI__Clin_U_DA1__k141_44837_45).

superpathway of pyridoxal 5'-phosphate biosynthesis and salvage
- 1-deoxy-D-xylulose 5-phosphate + 3-amino-1-hydroxyacetone 1-phosphate ⇌ H+ + pyridoxine 5'-phosphate + phosphate + 2 H2O in the cytosol. pyridoxine 5'-phosphate synthase, encoded by BSI__Clin_U_DA1__k141_56524_117.
- 4-phosphooxy-L-threonine + 2-oxoglutarate ⇌ (3R)-3-hydroxy-2-oxo-4 phosphooxybutanoate + L-glutamate in the cytosol. 3-O-phospho-L-serine:2-oxoglutarate aminotransferase, encoded by BSI__Clin_U_DA1__k141_117963_29.

Caprolactam degradation
- H2O + cyclohexyl-isocyanide → N-cyclohexylformamide in the cytosol. N-cyclohexylformamide hydro-lyase, encoded by BSI__Clin_U_DA1__k141_189456_110.

Nicotinate and nicotinamide metabolism
- β-nicotinate D-ribonucleotide + H2O → β-D-ribosylnicotinate + phosphate in the cytosol. Nicotinate D-ribonucleotide phosphohydrolase, encoded by (BSI__Clin_U_DA1__k141_92240_69) or (BSI__Clin_U_DA1__k141_136246_67) or (BSI__Clin_U_DA1__k141_44837_45).